SRR9219983.asm1 (Gibbons-Lab/2021_microbiome_course_data): Alternate Carbon and Nitrogen source, D Amino acids Metabolism
Organism: an organism or community that the file does not name
3 reactions and 1 gene.
The model file names no subsystems; reactions are grouped by the subsystem or pathway that their identifiers have in BiGG, VMH, KEGG or MetaCyc, so a group may be only a fragment of its pathway.

1. Cysteine racemase
   L-Cysteine <-> D-Cysteine  (cytosol)
   Genes: k141_39_44

2. Methionine racemase
   L-Methionine <-> D-Methionine  (cytosol)
   Genes: k141_39_44

3. D Amino acid dehydrogenase  D met
   Flavin adenine dinucleotide oxidized + H2O + D-Methionine -> 2-keto-4-methylthiobutyrate + Flavin adenine dinucleotide reduced + Ammonium  (cytosol)